220684.0 (lanl/friendlyNets): Ubiquinone and other terpenoid-quinone biosynthesis
Organism: Neobacillus drentensis
12 reactions and 24 genes.
The model file names no subsystems; reactions are grouped by the subsystem or pathway that their identifiers have in BiGG, VMH, KEGG or MetaCyc, so a group may be only a fragment of its pathway.

reaction | equation | compartment | EC | gene rule | PMID
rxn00527_c0: L-Tyrosine:2-oxoglutarate aminotransferase | 2-Oxoglutarate + L-Tyrosine ⇌ L-Glutamate + p-hydroxyphenylpyruvate | cytosol | 2.6.1.1, 2.6.1.5, 2.6.1.57 | (ULT55475.1 and ULT55475.1) or ULT55109.1 or ULT54812.1 or ULT57404.1 or ULT54672.1 or ULT56506.1 or ULT58356.1 or ULT57881.1 or ULT58824.1 or ULT58769.1 or ULT59394.1 or ULT58774.1 or ULT54520.1 or ULT58770.1 or ULT59885.1 | -
rxn03394_c0: rxn03394 | 2-Octaprenylphenol + NADPH + O2 + H+ → 2-Octaprenyl-6-hydroxyphenol + H2O + NADP | cytosol | 1.14.13.- | ULT58884.1 or ULT56081.1 | -
rxn01258_c0: Chorismate hydroxymutase | Chorismate ⇌ Isochorismate | cytosol | 5.4.4.2, 5.4.99.6 | ULT56049.1 or ULT56049.1 | -
rxn11702_c0: 2-succinyl-5-enolpyruvyl-6-hydroxy-3-cyclohexene-1-carboxylate synthase | 2-Oxoglutarate + H+ + Isochorismate → CO2 + 2-Succinyl-5-enolpyruvyl-6-hydroxy-3-cyclohexene-1-carboxylate | cytosol | 2.2.1.9 | ULT56048.1 | -
rxn11703_c0: 2-succinyl-6-hydroxy-2,4-cyclohexadiene-1-carboxylate synthase | 2-Succinyl-5-enolpyruvyl-6-hydroxy-3-cyclohexene-1-carboxylate → SHCHC + Pyruvate | cytosol | 4.2.99.20 | ULT56047.1 | -
rxn02832_c0: (1R,6R)-6-hydroxy-2-succinylcyclohexa-2,4-diene-1-carboxylate hydrolyase (2-succinylbenzoate-forming) | SHCHC → H2O + Succinylbenzoate | cytosol | 4.2.1.113 | ULT56044.1 | -
rxn02831_c0: O-Succinylbenzoate:CoA ligase (AMP-forming) | Succinylbenzoate + ATP + CoA → PPi + AMP + H+ + Succinylbenzoyl-CoA | cytosol | 6.2.1.26 | ULT56045.1 | -
rxn05024_c0: 4-(2-carboxyphenyl)-4-oxobutanoyl-CoA dehydratase (cyclizing) | H+ + Succinylbenzoyl-CoA → 1,4-Dihydroxy-2-naphthoyl-CoA + H2O | cytosol | 4.1.3.36 | ULT56046.1 | -
rxn03893_c0: all-trans-octaprenyl-diphosphate:4-hydroxybenzoate 3-octaprenyltransferase | 4-Hydroxybenzoate + Farnesylfarnesylgeraniol → 3-Octaprenyl-4-hydroxybenzoate + PPi + H+ | cytosol | 2.5.1.-, 2.5.1.39 | - | -
rxn03396_c0: rxn03396 | 2-Octaprenyl-6-methoxyphenol + NADPH + O2 → H2O + NADP + H+ + 2-Octaprenyl-6-methoxy-1,4-benzoquinone | cytosol | 1.14.13.- | - | -
rxn03397_c0 | 2-Octaprenyl-6-methoxy-1,4-benzoquinone + S-Adenosyl-L-methionine → 2-Octaprenyl-3-methyl-6-methoxy-1,4-benzoquinone + S-Adenosyl-homocysteine + H+ | cytosol | 2.1.1.201 | ULT55480.1 | -
rxn04139_c0: 2-Octaprenyl-3-methyl-6-methoxy-1,4-benzoquinone ,NADPH2:oxygen oxidoreductase | NADPH + O2 + H+ + 2-Octaprenyl-3-methyl-6-methoxy-1,4-benzoquinone → 2-Octaprenyl-3-methyl-5-hydroxy-6-methoxy-1,4-benzoquinone + H2O + NADP | cytosol | 1.14.13.- | - | -